Fatty acid metabolism - Leuconostoc kimchii
KEGG pathway lki01212
Organism: Leuconostoc kimchii (Prokaryotes > Bacteria > Bacilli > Leuconostoc)
Genes are placed on KEGG's reference pathway by orthology. The organism may not use every step.
Only part of this genome's gene assignments is listed here.
Class: Pathway map

## Fatty acid biosynthesis, elongation (module M00083, complete in this genome)
(1) Acetyl-[acyl-carrier protein] + Malonyl-[acyl-carrier protein] => Acetoacetyl-[acp]. Acetyl-[acyl-carrier protein] + Malonyl-[acyl-carrier protein] <=> Acetoacetyl-[acp] + CO2 + Acyl-carrier protein (R04355, EC 2.3.1.179). Catalysed by 3-oxoacyl-[acyl-carrier-protein] synthase II: LKI_05285.
(2) Acetoacetyl-[acp] => (3R)-3-Hydroxybutanoyl-[acyl-carrier protein]. (3R)-3-Hydroxybutanoyl-[acyl-carrier protein] + NADP+ <=> Acetoacetyl-[acp] + NADPH + H+ (R04533, EC 1.1.1.100). Catalysed by 3-oxoacyl-[acyl-carrier protein] reductase: fabG (LKI_05280), LKI_10080.
(3) (3R)-3-Hydroxybutanoyl-[acyl-carrier protein] => But-2-enoyl-[acyl-carrier protein]. (3R)-3-Hydroxybutanoyl-[acyl-carrier protein] <=> But-2-enoyl-[acyl-carrier protein] + H2O (R04428, EC 4.2.1.59). Catalysed by 3-hydroxyacyl-[acyl-carrier-protein] dehydratase: LKI_05295.
(4) But-2-enoyl-[acyl-carrier protein] => Butyryl-[acp]. Butyryl-[acp] + NAD+ <=> But-2-enoyl-[acyl-carrier protein] + NADH + H+ (R04429, EC 1.3.1.9). Catalysed by enoyl-[acyl-carrier protein] reductase I: LKI_04040; enoyl-[acyl-carrier protein] reductase II: LKI_05270. Alternatively: Butyryl-[acp] + NADP+ <=> But-2-enoyl-[acyl-carrier protein] + NADPH + H+ (R04430, EC 1.3.1.10). Catalysed by enoyl-[acyl-carrier protein] reductase I: LKI_04040.
(5) Butyryl-[acp] + Malonyl-[acyl-carrier protein] => 3-Oxohexanoyl-[acp]. Butyryl-[acp] + Malonyl-[acyl-carrier protein] <=> 3-Oxohexanoyl-[acp] + CO2 + Acyl-carrier protein (R04952, EC 2.3.1.179). Catalysed by 3-oxoacyl-[acyl-carrier-protein] synthase II: LKI_05285.
(6) 3-Oxohexanoyl-[acp] => (3R)-3-Hydroxyhexanoyl-[acyl-carrier protein]. (3R)-3-Hydroxyhexanoyl-[acyl-carrier protein] + NADP+ <=> 3-Oxohexanoyl-[acp] + NADPH + H+ (R04953, EC 1.1.1.100). Catalysed by 3-oxoacyl-[acyl-carrier protein] reductase: fabG, LKI_10080.
(7) (3R)-3-Hydroxyhexanoyl-[acyl-carrier protein] => trans-Hex-2-enoyl-[acp]. (3R)-3-Hydroxyhexanoyl-[acyl-carrier protein] <=> trans-Hex-2-enoyl-[acp] + H2O (R04954, EC 4.2.1.59). Catalysed by 3-hydroxyacyl-[acyl-carrier-protein] dehydratase: LKI_05295.
(8) trans-Hex-2-enoyl-[acp] => Hexanoyl-[acp]. Hexanoyl-[acp] + NAD+ <=> trans-Hex-2-enoyl-[acp] + NADH + H+ (R04955, EC 1.3.1.9). Catalysed by enoyl-[acyl-carrier protein] reductase I: LKI_04040; enoyl-[acyl-carrier protein] reductase II: LKI_05270. Alternatively: Hexanoyl-[acp] + NADP+ <=> trans-Hex-2-enoyl-[acp] + NADPH + H+ (R04956, EC 1.3.1.10). Catalysed by enoyl-[acyl-carrier protein] reductase I: LKI_04040.
(9) Hexanoyl-[acp] + Malonyl-[acyl-carrier protein] => 3-Oxooctanoyl-[acp]. Hexanoyl-[acp] + Malonyl-[acyl-carrier protein] <=> 3-Oxooctanoyl-[acp] + CO2 + Acyl-carrier protein (R04957, EC 2.3.1.179). Catalysed by 3-oxoacyl-[acyl-carrier-protein] synthase II: LKI_05285.
(10) 3-Oxooctanoyl-[acp] => (3R)-3-Hydroxyoctanoyl-[acyl-carrier protein]. (3R)-3-Hydroxyoctanoyl-[acyl-carrier protein] + NADP+ <=> 3-Oxooctanoyl-[acp] + NADPH + H+ (R04536, EC 1.1.1.100). Catalysed by 3-oxoacyl-[acyl-carrier protein] reductase: fabG, LKI_10080.
(11) (3R)-3-Hydroxyoctanoyl-[acyl-carrier protein] => trans-Oct-2-enoyl-[acp]. (3R)-3-Hydroxyoctanoyl-[acyl-carrier protein] <=> trans-Oct-2-enoyl-[acp] + H2O (R04537, EC 4.2.1.59). Catalysed by 3-hydroxyacyl-[acyl-carrier-protein] dehydratase: LKI_05295.
(12) trans-Oct-2-enoyl-[acp] => Octanoyl-[acp]. Octanoyl-[acp] + NAD+ <=> trans-Oct-2-enoyl-[acp] + NADH + H+ (R04958, EC 1.3.1.9). Catalysed by enoyl-[acyl-carrier protein] reductase I: LKI_04040; enoyl-[acyl-carrier protein] reductase II: LKI_05270. Alternatively: Octanoyl-[acp] + NADP+ <=> trans-Oct-2-enoyl-[acp] + NADPH + H+ (R04959, EC 1.3.1.10). Catalysed by enoyl-[acyl-carrier protein] reductase I: LKI_04040.
(13) Octanoyl-[acp] + Malonyl-[acyl-carrier protein] => 3-Oxodecanoyl-[acp]. Octanoyl-[acp] + Malonyl-[acyl-carrier protein] <=> 3-Oxodecanoyl-[acp] + CO2 + Acyl-carrier protein (R04960, EC 2.3.1.179). Catalysed by 3-oxoacyl-[acyl-carrier-protein] synthase II: LKI_05285.
(14) 3-Oxodecanoyl-[acp] => (3R)-3-Hydroxydecanoyl-[acyl-carrier protein]. (3R)-3-Hydroxydecanoyl-[acyl-carrier protein] + NADP+ <=> 3-Oxodecanoyl-[acp] + NADPH (R04534, EC 1.1.1.100). Catalysed by 3-oxoacyl-[acyl-carrier protein] reductase: fabG, LKI_10080.
(15) (3R)-3-Hydroxydecanoyl-[acyl-carrier protein] => trans-Dec-2-enoyl-[acp]. (3R)-3-Hydroxydecanoyl-[acyl-carrier protein] <=> trans-Dec-2-enoyl-[acp] + H2O (R04535, EC 4.2.1.59). Catalysed by 3-hydroxyacyl-[acyl-carrier-protein] dehydratase: LKI_05295.
(16) trans-Dec-2-enoyl-[acp] => Decanoyl-[acp]. Decanoyl-[acp] + NAD+ <=> trans-Dec-2-enoyl-[acp] + NADH + H+ (R04961, EC 1.3.1.9). Catalysed by enoyl-[acyl-carrier protein] reductase I: LKI_04040; enoyl-[acyl-carrier protein] reductase II: LKI_05270. Alternatively: Decanoyl-[acp] + NADP+ <=> trans-Dec-2-enoyl-[acp] + NADPH + H+ (R04962, EC 1.3.1.10). Catalysed by enoyl-[acyl-carrier protein] reductase I: LKI_04040.
(17) Decanoyl-[acp] + Malonyl-[acyl-carrier protein] => 3-Oxododecanoyl-[acp]. Decanoyl-[acp] + Malonyl-[acyl-carrier protein] <=> 3-Oxododecanoyl-[acp] + CO2 + Acyl-carrier protein (R04963, EC 2.3.1.179). Catalysed by 3-oxoacyl-[acyl-carrier-protein] synthase II: LKI_05285.
(18) 3-Oxododecanoyl-[acp] => (3R)-3-Hydroxydodecanoyl-[acyl-carrier protein]. (3R)-3-Hydroxydodecanoyl-[acyl-carrier protein] + NADP+ <=> 3-Oxododecanoyl-[acp] + NADPH + H+ (R04964, EC 1.1.1.100). Catalysed by 3-oxoacyl-[acyl-carrier protein] reductase: fabG, LKI_10080.
(19) (3R)-3-Hydroxydodecanoyl-[acyl-carrier protein] => trans-Dodec-2-enoyl-[acp]. (3R)-3-Hydroxydodecanoyl-[acyl-carrier protein] <=> trans-Dodec-2-enoyl-[acp] + H2O (R04965, EC 4.2.1.59). Catalysed by 3-hydroxyacyl-[acyl-carrier-protein] dehydratase: LKI_05295.
(20) trans-Dodec-2-enoyl-[acp] => Dodecanoyl-[acyl-carrier protein]. Dodecanoyl-[acyl-carrier protein] + NAD+ <=> trans-Dodec-2-enoyl-[acp] + NADH + H+ (R04724, EC 1.3.1.9). Catalysed by enoyl-[acyl-carrier protein] reductase I: LKI_04040; enoyl-[acyl-carrier protein] reductase II: LKI_05270. Alternatively: Dodecanoyl-[acyl-carrier protein] + NADP+ <=> trans-Dodec-2-enoyl-[acp] + NADPH + H+ (R04725, EC 1.3.1.10). Catalysed by enoyl-[acyl-carrier protein] reductase I: LKI_04040.
(21) Dodecanoyl-[acyl-carrier protein] + Malonyl-[acyl-carrier protein] => 3-Oxotetradecanoyl-[acp]. Dodecanoyl-[acyl-carrier protein] + Malonyl-[acyl-carrier protein] <=> 3-Oxotetradecanoyl-[acp] + CO2 + Acyl-carrier protein (R04726, EC 2.3.1.179). Catalysed by 3-oxoacyl-[acyl-carrier-protein] synthase II: LKI_05285.
(22) 3-Oxotetradecanoyl-[acp] => (3R)-3-Hydroxytetradecanoyl-[acyl-carrier protein]. (3R)-3-Hydroxytetradecanoyl-[acyl-carrier protein] + NADP+ <=> 3-Oxotetradecanoyl-[acp] + NADPH + H+ (R04566, EC 1.1.1.100). Catalysed by 3-oxoacyl-[acyl-carrier protein] reductase: fabG, LKI_10080.
(23) (3R)-3-Hydroxytetradecanoyl-[acyl-carrier protein] => trans-Tetradec-2-enoyl-[acp]. (3R)-3-Hydroxytetradecanoyl-[acyl-carrier protein] <=> trans-Tetradec-2-enoyl-[acp] + H2O (R04568, EC 4.2.1.59). Catalysed by 3-hydroxyacyl-[acyl-carrier-protein] dehydratase: LKI_05295.
(24) trans-Tetradec-2-enoyl-[acp] => Tetradecanoyl-[acp]. Tetradecanoyl-[acp] + NAD+ <=> trans-Tetradec-2-enoyl-[acp] + NADH + H+ (R04966, EC 1.3.1.9). Catalysed by enoyl-[acyl-carrier protein] reductase I: LKI_04040; enoyl-[acyl-carrier protein] reductase II: LKI_05270. Alternatively: Tetradecanoyl-[acp] + NADP+ <=> trans-Tetradec-2-enoyl-[acp] + NADPH + H+ (R04967, EC 1.3.1.10). Catalysed by enoyl-[acyl-carrier protein] reductase I: LKI_04040.
(25) Tetradecanoyl-[acp] + Malonyl-[acyl-carrier protein] => 3-Oxohexadecanoyl-[acp]. Tetradecanoyl-[acp] + Malonyl-[acyl-carrier protein] <=> 3-Oxohexadecanoyl-[acp] + CO2 + Acyl-carrier protein (R04968, EC 2.3.1.179). Catalysed by 3-oxoacyl-[acyl-carrier-protein] synthase II: LKI_05285.
(26) 3-Oxohexadecanoyl-[acp] => (3R)-3-Hydroxypalmitoyl-[acyl-carrier protein]. (3R)-3-Hydroxypalmitoyl-[acyl-carrier protein] + NADP+ <=> 3-Oxohexadecanoyl-[acp] + NADPH + H+ (R04543, EC 1.1.1.100). Catalysed by 3-oxoacyl-[acyl-carrier protein] reductase: fabG, LKI_10080.
(27) (3R)-3-Hydroxypalmitoyl-[acyl-carrier protein] => trans-Hexadec-2-enoyl-[acp]. (3R)-3-Hydroxypalmitoyl-[acyl-carrier protein] <=> trans-Hexadec-2-enoyl-[acp] + H2O (R04544, EC 4.2.1.59). Catalysed by 3-hydroxyacyl-[acyl-carrier-protein] dehydratase: LKI_05295.
(28) trans-Hexadec-2-enoyl-[acp] => Hexadecanoyl-[acp]. Hexadecanoyl-[acp] + NAD+ <=> trans-Hexadec-2-enoyl-[acp] + NADH + H+ (R04969, EC 1.3.1.9). Catalysed by enoyl-[acyl-carrier protein] reductase I: LKI_04040; enoyl-[acyl-carrier protein] reductase II: LKI_05270. Alternatively: Hexadecanoyl-[acp] + NADP+ <=> trans-Hexadec-2-enoyl-[acp] + NADPH + H+ (R04970, EC 1.3.1.10). Catalysed by enoyl-[acyl-carrier protein] reductase I: LKI_04040.

## Further reactions
  Acetyl-CoA => Malonyl-CoA. ATP + Acetyl-CoA + HCO3- <=> ADP + Orthophosphate + Malonyl-CoA (R00742, EC 6.4.1.2). Catalysed by acetyl-CoA carboxylase carboxyl transferase subunit alpha: LKI_05315; acetyl-CoA carboxylase carboxyl transferase subunit beta: LKI_05310.
  Malonyl-CoA => Malonyl-[acyl-carrier protein]. Malonyl-CoA + Acyl-carrier protein <=> CoA + Malonyl-[acyl-carrier protein] (R01626, EC 2.3.1.39). Catalysed by [acyl-carrier-protein] S-malonyltransferase: LKI_05275.
  Hexadecanoyl-[acp] => 3-Oxostearoyl-[acp]. Hexadecanoyl-[acp] + Malonyl-[acyl-carrier protein] <=> 3-Oxostearoyl-[acp] + Acyl-carrier protein + CO2 (R07762, EC 2.3.1.179). Catalysed by 3-oxoacyl-[acyl-carrier-protein] synthase II: LKI_05285.
  3-Oxostearoyl-[acp] => (3R)-3-Hydroxyoctadecanoyl-[acyl-carrier protein]. 3-Oxostearoyl-[acp] + NADPH + H+ <=> (3R)-3-Hydroxyoctadecanoyl-[acyl-carrier protein] + NADP+ (R07763, EC 1.1.1.100). Catalysed by 3-oxoacyl-[acyl-carrier protein] reductase: fabG, LKI_10080.
  (3R)-3-Hydroxyoctadecanoyl-[acyl-carrier protein] => (2E)-Octadecenoyl-[acp]. (3R)-3-Hydroxyoctadecanoyl-[acyl-carrier protein] <=> (2E)-Octadecenoyl-[acp] + H2O (R07764, EC 2.3.1.-, 4.2.1.-). Catalysed by 3-hydroxyacyl-[acyl-carrier-protein] dehydratase: LKI_05295.
  (2E)-Octadecenoyl-[acp] => Octadecanoyl-[acyl-carrier protein]. (2E)-Octadecenoyl-[acp] + NADH + H+ <=> Octadecanoyl-[acyl-carrier protein] + NAD+ (R07765, EC 1.3.1.9). Catalysed by enoyl-[acyl-carrier protein] reductase I: LKI_04040; enoyl-[acyl-carrier protein] reductase II: LKI_05270.

## Modules complete in this genome
  Fatty acid biosynthesis, elongation (M00083)
